AGORA2 Escherichia coli KTE148: Exchange/demand reaction
Organism: Escherichia coli KTE148
572 reactions and 115 genes.

1. Demand for ATP, Cytosolic (DM_atp_c_)
   ATP + H2O -> ADP + H+ + phosphate  (cytosol)

2. DNA replication (dreplication)
   -> DNA replication  (cytosol)
   Genes: WK7_RS05335 and (WK7_RS08485 or WP_001141540.1 or WP_000918810.1) and WK7_RS08755 and (WP_000072072.1 or WK7_RS05345) and unknown gene and WK7_RS22900 and WK7_RS11660 and WK7_RS04100 and (WP_001276120.1 or WP_000290833.1 or WK7_RS00730 or WK7_RS00530 or WK7_RS03395) and unknown gene and WK7_RS21000 and unknown gene and (WK7_RS05330 or WP_000059111.1) and WK7_RS04815 and unknown gene and (WP_001546041.1 or WK7_RS12510) and WK7_RS18790 and unknown gene and WK7_RS21745 and WK7_RS17680 and WK7_RS08670 and unknown genes

3. Protein biosynthesis (pbiosynthesis)
   -> Protein biosynthesis  (cytosol)
   Genes: WK7_RS10815 and WK7_RS03850 and WK7_RS07370 and WK7_RS07400 and WK7_RS07395 and WK7_RS07005 and WK7_RS07375 and WK7_RS23730 and WK7_RS07340 and WK7_RS15485 and WK7_RS14715 and WK7_RS19735 and WK7_RS05685 and WK7_RS08040 and WK7_RS07350 and WK7_RS02440 and WK7_RS07300 and WK7_RS18840 and WK7_RS22880 and WK7_RS07355 and WK7_RS07940 and WK7_RS11720 and WK7_RS07335 and WK7_RS07360 and WK7_RS07365 and WK7_RS05690 and WK7_RS07935 and WK7_RS07330 and WK7_RS07315 and WK7_RS15475 and WK7_RS07305 and (WK7_RS07410 or WK7_RS22550) and WK7_RS07755 and WK7_RS08490 and WK7_RS06075 and WK7_RS02450 and WK7_RS07380 and WK7_RS15465 and WK7_RS07320 and WK7_RS07310 and WK7_RS07415 and WK7_RS22975 and WK7_RS07390 and WK7_RS07195 and unknown gene and WK7_RS07425 and WK7_RS07385 and WK7_RS15470 and WK7_RS07420 and WK7_RS07325 and WK7_RS07345 and (WK7_RS02965 or WK7_RS09575) and WK7_RS15865 and WK7_RS07750 and unknown gene and WK7_RS07435 and WK7_RS10830 and WK7_RS02435 and WK7_RS03845 and WK7_RS11235 and WK7_RS03855 and (WK7_RS07470 or WP_000004421.1) and WK7_RS13080 and WK7_RS02165 and WK7_RS21455 and WK7_RS19520 and WK7_RS15480 and (WK7_RS04095 or WK7_RS22545) and WK7_RS20990 and WK7_RS05325 and WK7_RS07190 and WK7_RS14765 and unknown gene and WK7_RS06070 and WK7_RS10575 and unknown gene and WK7_RS23740

4. RNA transcription (rtranscription)
   -> RNA transcription  (cytosol)
   Genes: unknown genes and WK7_RS03835 and unknown gene and WK7_RS11000 and WK7_RS03840 and (WK7_RS08480 or WP_000437380.1) and (WP_000239730.1 or WK7_RS05320) and (WK7_RS08020 or WP_001031057.1) and WK7_RS07430 and WK7_RS12010 and WK7_RS08535 and WK7_RS10825

Boundary reactions, cytosol, leaves the system: 4-Hydroxy-benzyl alcohol; 5-deoxyribose; 5-Methylthio-D-ribose; S-Adenosyl-4-methylthio-2-oxobutanoate; glycolaldehyde; Hydroquinone; Sodium; Biotin; 5-Deoxyadenosine; glycine betaine; KDO(2)-lipid IV(A) with laurate; [ThiS protein].

Boundary reactions, cytosol, both ways: 4,5-dihydroxy-2,3-pentanedione; Produced biomass; 5,6-Dimethylbenzimidazole; Sulfur; Thiocarboxy-[ThiS protein].

Boundary reactions, extracellular space, both ways: 1,5-Diaminopentane; 1-hydroxy S-ibuprofen; 1-hydroxy S-ibuprofen-glucuronide; 1-OH-midazolam-glucuronide; 1-OH-midazolam; 2-Dehydro-3-deoxy-D-gluconate; 2-Demethylmenaquinone 8; 2-hydroxy-atorvastatin-acid / ortho-hydroxy-atorvastatin acid; 2-hydroxy-atorvastatin-acyl-glucuronide; 2-hydroxy-atorvastatin-lactone / ortho-hydroxy-atorvastatin lactone; 2-hydroxy-atorvastatin-lactone-glucuronide; 2-hydroxy-S-ibuprofen; 2-hydroxy S-ibuprofen-glucuronide; 2-Hydroxyphenylacetate; 2-Oxobutanoate; 2-Hydroxycarbamazepine; 2-Hydroxy Carbamazepine Glucuronide; 2-Hydroxymetronidazole; 2-Hydroxymetronidazole Glucuronide; 3-hydroxy S-ibuprofen; 3-hydroxy S-ibuprofen-glucuronide; 3-methoxy-acetaminophen; 3-Hydroxycarbamazepine; 3-Hydroxy Carbamazepine Glucuronide; 3-Hydroxydesloratadine; 3-Hydroxydesloratadine Glucuronide; 3-Hydroxy N-Desethylamiodarone (3-Hydroxy_MDEA) (M8); 3-Hydroxy N-Desethylamiodarone Glucuronide (3-Hydroxy_MDEA_Glc) (M15); 3-Hydroxymorphinan; 3-Hydroxymorphinan O-Glucuronide; 4-Aminobutanoate; 4-Aminobenzoate; 4-Dehydroxytempol; 4-Dehydroxytempol 1-O-Glucuronide; 4-OH-midazolam-glucuronide; 4-Hydroxydiclofenac; 4-Hydroxydiclofenac Glucuronide; 4-Hydroxybenzyl Ketoprofen; 4-Hydroxybenzyl Ketoprofen Glucuronide; 4-Hydroxy Levamisole (M1); 4-Hydroxy Levamisole Glucuronide; 4-Hydroxymethamphetamine; 4-Hydroxymethamphetamine Glucuronide; 4-Hydroxypropanolol; 4-Hydroxypropranolol Glucuronide; 4-Hydroxytriazolam; 4-Hydroxy Triazolam Glucuronide; 4-Hydroxyvoriconazole; 4-Hydroxyvoriconazole Glucuronide; 4-OH-midazolam; 5-Aminosalicylic Acid (Mesalamine); 5-Fluorouracil; 5-Methyltetrahydrofolate; 5-Hydroxy-Sulfapyridine; 5-Hydroxy-Sulfapyridine-O-Glucuronide; 5-hydroxy-fluvastatin; 5-hydroxy-fluvastatin-glucuronide; 6-beta-OH-gliclazide; 6-beta-OH-gliclazide-glucuronide; 6-hydroxy-fluvastatin; 6-hydroxy-fluvastatin-glucuronide; 7-beta-OH-gliclazide; 7-beta-OH-gliclazide-glucuronide; 7-Dehydrochenodeoxycholate; 3alpha,12alpha-Dihydroxy-7-oxo-5beta-cholanate; 7-hydroxy-Efavirenz; 7-hydroxy-Efavirenz Glucuronide; 8,14-Dihydroxyefavirenz; 8,14-Dihydroxyefavirenz Glucuronide; 8-hydroxy-Efavirenz; 8-hydroxy-Efavirenz Glucuronide; chenodeoxycholate; L-cysteate(1-); N-Hydroxylated Phenacetin; N-Hydroxylated Phenacetin Glucuronide; R-6-Hydroxywarfarin; R-6-Hydroxywarfarin Glucuronate; R-7-Hydroxywarfarin; R-7-Hydroxy Warfarin Glucuronate; R-8-Hydroxywarfarin; R-8-Hydroxywarfarin Glucuronate; S-4-Hydroxywarfarin; S-4-Hydroxywarfarin Glucuronate; S-6-Hydroxywarfarin; S-6-Hydroxywarfarin Glucuronate; Acetate; N-Acetyl-5-Aminosalicylic Acid; Acetyl 4-Aminobenzoylglycine; Acetyl 4-Aminobenzoylglycine Glucuronide; Acetoacetate; Acetaldehyde; N-acetyl-D-glucosamine; N-Acetylisoniazid; acetaminophen/ paracetamol; Acetaminophen Glucuronide; Acetaminophen glucuronide; Adenosine; Adenosylcobalamin; 2-Oxoglutarate; D-alanine; L-alanine; L-alanyl-L-aspartate; L-alanyl-L-glutamine; L-alanyl-L-glutamate; L-alanylglycine; L-alanyl-L-histidine; L-alanyl-L-leucine; L-alanyl-L-threonine; Allantoin; 4-Hydroxyalprazolam; 4-Hydroxyalprazolam Glucuronide; Alpha-Hydroxyalprazolam; Alpha-Hydroxyalprazolam Glucuronide; Desmethylalfentanil (AM14); Desmethylalfentanil Glucuronide (AM14 Glucuronide); AM1c (cyclosporine); AM1c-glucuronide (cyclosporine); N-(4-Hydroxyphenyl)Propanamide (AM5); N-(4-Hydroxyphenyl)Propanamide Glucuronide (AM5 Glucuronide); Desmethylnoralfentanil (AM6); Desmethylnoralfentanil Glucuronide (AM6 Glucuronide); Amiodarone; Carboxylamiodarone (M12); Carboxylamiodarone Glucuronide (M19); Amiodarone Glucuronide (M16); 4-Aminobenzoylglycine; 4-Aminobenzoylglycine Glucuronide; Oxidation Product Of M3 M6; Amantadine M6 Glucuronide; L-arabinose; Arbutin; L-arginine; L-asparagine; L-aspartate; atorvastatin-acid; atorvastatin-acyl-glucuronide / G2; atorvastatin-ether-glucuronide -G1; atorvastatin-lactone; atorvastatin-lactone-ether-glucuronide / G3; (Bis-(P-Hydroxyphenyl)-Pyridyl-2-Methane; Bis-(P-Hydroxy-Phenyl)-Pyridyl-2-Methane Glucuronide; BILR 355; BILR M10; BILR M12; BILR M14; BILR M15; BILR M16; BILR M7; Bosentan; Bosentan Glucuronide.

Boundary reactions, extracellular space, both ways: Biotin; Butyrate; butanesulfonate; benzoate; Benzoic Acid Glucuronide; Benzamide; calcium(2+); S-carboxy ibuprofen; S-carboxy ibuprofen glucuronide; Cob(I)alamin; Cob(II)alamin; Carbamazepine; Carbamazepine Glucuronide; Cadmium; CD6168; CD6168 Glucuronide; L-cysteinylglycine; Chloramphenicol; Chloramphenicol 3-Glucuronide; Choline; Cholate; Citrate; Chloride; Celecoxib; Carboxycelecoxib; Carboxycelecoxib Glucuronide; Celecoxib Glucuronide; Clopidogrel Carboxylic Acid; Clopidogrel Acyl-Beta-D-Glucuronide; Carbon dioxide; Co2+; L-Carnitine; cerivastatin-M1; cerivastatin-M23; cytosine; crotonobetaine; Cu2+; cerivastatin-M1-glucuronide; cerivastatin-M23-glucuronide; Cytidine; Deaminated Amiodarone (M5); Deaminated Amiodarone Glucuronide (M14); 2-deoxyadenosine; Diclofenac; Diclofenac Acyl Glucuronide; deoxycholic acid; Deoxycytidine; Di-N-Desethylamiodarone (DDEA); Di-N-Desethylamiodarone Glucuronide Conjugate (DDEA_Glc); Desmethylastemizole; Desmethylastemozole Glucuronide; Gemcitabine; 2,2-Difluorodeoxyuridine; glycochenodeoxycholate; Deoxyguanosine; 5,6-Dihydro-5-fluorouracil; 2,3-dihydroxicinnamic acid; 3-(2,3-Dihydroxyphenyl)propanoate; Digoxin; Digoxin 16-Glucuronide; Deoxyinosine; Deleobuvir; Deleobuvir Glucuronide; Dimethylamine; Dimethyl sulfide; Dimethyl sulfoxide; 5-O-Desmethyl Donepezil; 6-O-Desmethyldonepezil; Donepezil Metabolite M11; Donepezil Metabolite M12; Donepezil Metabolite M13; Donepezil Metabolite M14; Donepezil Metabolite M9; Etravarine Dihydroxylated (M4, M5, M6); Etravarine Dihydroxylated Glucuronide; Dihydroxyvoriconazole; Dihydroxyvoriconazole Glucuronide; 2-deoxy-D-ribose; Deoxyuridine; Dextrorphan; Dextrorphan O-Glucuronide; Efavirenz; Efavirenz Glucuronide; Eltrombopag; Eltrombopag Glucuronide (M2); Eltrombopag M3 (Glucuronide Conjugate); Eltrombopag M4 (Glucuronide Conjugate); Estradiol c; 17beta-estradiol 3-glucosiduronic acid; Estriol c; 16-Glucuronide-estriol; Estrone cytosol; estrone 3-glucosiduronic acid; Ethanolamine; ethanesulfonate; Ethanol; Ezetimibe; Ezetimibe Glucuronide; formaldehyde; 5-Fluorocytosine; Fe2+; Fe3+; Ferrichrome; Folate; Formate; D-Fructose; D-Fructuronate; L-Fucose 1-phosphate; Fumarate; fluvastatin; fluvstatin-glucuronide; des-isopropyl-dihydro-fluvastatin-tetranor; des-isopropyl-dihydro-fluvastatin-tetranor-glucuronide; D-Glucose 6-phosphate; D-Galactose; D-Galactarate; D-Galactonate; galactitol; D-Galacturonate; D-Glucosamine; gamma-butyrobetaine; glycocholate; glucuronide-conjugate of 3-methoxy-acetaminophen; D-glucose; D-gluconate; D-glucarate(2-); D-glucuronate; L-glutamine; Galantamine; Galantamine Glucuronide; L-glutamate; Glycine; Glycyl-L-asparagine; Glycyl-L-aspartate; glycine betaine; Glycerol; Glycerol 3-phosphate; glycolate; Gly-Cys; Glycyl-L-glutamine; Glycyl-L-glutamate; Glycylleucine; Glycyl-L-methionine; Glycylphenylalanine; Glycylproline; Glycyl-L-tyrosine; Gemfibrozil; Gemfibrozil 1-O-Beta-Glucuronide; Gemfibrozil M1 (4-Ring Hydroxylated Metabolite); Gemfibrozil M2 (Benzyl Alcohol Metabolite).

Boundary reactions, extracellular space, both ways: Gemfibrozil M3 (Benzoic Acid Metabolite); M3 Glucuronide; M2 Glucuronide; M1 Glucuronide; Guanosine; glucuronide-thiomethyl-acetaminophen conjugate; proton; Hydrogen; Water; Hexadecanoate (n-C16:0); hexanesulfonate; Hg2+; L-histidine; Hesperetin; Hesperetin 3,7-Diglucuronide; Hesperetin 3-O-Glucuronide (Aglycone Of Hesperidin); Hesperetin 3-O-Sulfate; Hesperetin 3-O-Glucuronide 7-Sulfate; Hesperetin 7-O-Glucuronide (Aglycone Of Hesperidin); Hesperetin 7-O-Sulfate; Hesperetin 7-O-Glucuronide 3-Sulfate; Hypoxanthine; ibuprofen-S; ibuprofen acyl glucuronide; L-Idonate; L-isoleucine; Indomethacin; Indomethacin Glucuronide; indole-3-acetate; Indole; Inosine; Indinavir; Indanyl Glucuronide M1; Isethionic acid; Isoniazid; Isosorbide 5-Mononitrate; Isosorbide 5-Mononitrate 2-Beta-D-Glucuronide; potassium; Ketoprofen (2-(3-Benzoylphenyl)Propionic Acid); Ketoprofen Glucuronide; D-lactate; L-lactate; Lactulose; Lactose; L-leucine; Losartan-E3174/ losartan-M6; Losartan; Losartan-N1-glucuronide; Losartan-M4 (glucuronide derivative); Losartan-N2-glucuronide / Losartan-M7; L-lysine; L-malate; Maltose; Maltohexaose; maltotriose; D-Mannose; D-Mannose 6-phosphate; mannotriose (beta-1,4); Midazolam; Midazolam Glucuronide; Midazolam-Glucuronide; methanol; D-Methionine; L-methionine; L-methionyl-L-alanine; L-methionine-R-sulfoxide; L-Methionine Sulfoxide; magnesium; Misonidazole; Misonidazole Glucuronide; Mn2+; D-Mannitol; 3-(n-Morpholino)Propanesulfonic Acid; Menaquinone 7; Menaquinone 8; Morphine; Morphine 3-Glucuronide; Morphine 6-Glucuronide; methanesulfonate; Metronidazole; Metronidazole Beta-D-Glucuronide; Sodium; Nicotinate; Nicotinamide; Ammonium; NMN; Nitrite; Nitrate; Nisoldipine (M5); Nisoldipine (M5) Glucuronide; Norverapamil; Norverapamil Glucuronide; O2; octadecanoate (n-C18:0); O-Desmethylepigalantamine; O-Desmethylepigalantamine Glucuronide; O-Desmethylgalantamine; O-Desmethylgalantamine Glucuronide; Etravarine Monohydroxylated (M1, M2, M3); Etravarine Monohydroxylated Glucuronide (M7); P-Hydroxyphenobarbital; Phenobarbital O-Glucuronide; Ornithine; oxalate(2-); phenylacetate; Lead; p-Cresol; L-phenylalanine; Protoheme; p-hydroxyphenylpropionic acid; 3-(3-Hydroxyphenyl)Propionate Glucuronide; Phenacetin Glucuronide; hydrogenphosphate; Pimelate; (R)-Pantothenate; Propionate; Diphosphate; Phenylpropanoate; L-proline; Probenecid; Probenecid Acyl Beta-D-Glucuronide; Prontosil; Prontosil Glucuronide; Propranolol; Propranolol Glucuronide; Paroxetine Mi; Paroxetine Mii; Paroxetine Mii Glucuronide; Paroxetine Mi Glucuronide; Putrescine; pitavastatin; pitavastatin-glucuronide; pravastatin; pravastatin glucuronide; Pyridoxamine; Pyridoxal; Pyridoxine; R406; Lactam N-Glucuronide Of R406; R529; Glucuronide R529; R788 (Fostamatinib); Regorafenib; regorafenib-N-ß-glucuronide; Repaglinide; Repaglinide Acyl-Beta-D-Glucuronide; D-ribose; Riboflavin; L-Rhamnose; SKF 104557 (N-Despropyl Ropinirole).

Boundary reactions, extracellular space, both ways: SKF 104557 Carbamyl Glucuronide; SKF 96990; SKF 96990 Glucuronide; Hydroxy Ropinirole; SKF 89124 Glucuronide; rosuvastatin; rosuvastatin-glucuronide; Salicin; Sb-611855 (Intermediate Of M3); Sb_Y (Intermediate Of M4); D-glucitol; SCH 488128; SCH 57871; SCH 57871 Glucuronide; selenate; selenite; D-serine; L-serine; Nw 1689 (N-Dealkylated Safinamide); Nw 1689 Acyl Glucuronide; Sulfathiazole; Sulfathiazole Glucuronide; Siroheme; simvastatin-acyl-glucuronide; 2-Sulfamoylacetylphenol; 2-Sulfamoylacetylphenol Glucuronide; simvastatin dihydroxy acid form; SN-38; SN38 glucuronide; sulfate; Spermidine; Sulfinpyrazone; Sulfinpyrazone Glucuronide; Sulfinpyrazone Sulfone; Sulfinpyrazone Sulfone Glucuronide; Sitagliptin; Sitagliptin M3 (Ether Glucuronide Conjugate Of A Hydroxylated Derivative); Sitagliptin M4 (N-Carbomyl Glucuronide Conjugate); Stachyose; Succinate; Sucrose; sulfoacetate; D-Tagaturonate; N-(2-Methyl-3-Chlorophenyl)-Anthranilic Acid; Taurine; taurocholate; taurochenodeoxycholate; Taurodeoxycholic acid; Troglitazone; Troglitazone Glucuronide; 5,6,7,8-Tetrahydrofolate; Thiamin; L-threonine; thiomethyl-sulphoxide-conjugate-acetaminophen; Thymidine; Tolfenamic Acid; Tolfenamic Acid 1A; Tolfenamic Acid 1B; Tolfenamic Acid 1X; Tolfenamic Acid 2; Tolfenamic Acid 2A; Tolfenamic Acid 3; Tolfenamic Acid 4; N-(2-Hydroxymethyl-3-Chlorophenyl)-Anthranilic Acid; N-(2-Hydroxymethyl-3-Chloro-4-Hydroxyphenyl)-Anthranilic Acid; N-(2-Formyl-3-Chlorophenyl) Anthranilic Acid; N-(2-Methyl-3- Chloro-4-Hydroxyphenyl)-Anthranilic Acid; Tolfenamic Acid M4A; N-(2-Methyl-3-Chloro-5-Hydroxyphenyl)-Anthranilic Acid; Tolfenamic Acid M5A; Tolfenamic Acid M5B; N-(2-Carboxy-3-Chlorophenyl)-Anthranilic Acid; N-(2-Methyl-3-Chloro-4-Metoxyphenyl)-Anthranilic Acid; Telmisartan; Telmisartan Glucuronide; trimethylamine; thiomethyl-conjugate-acetaminophen; Trimethylamine N-oxide; Tolcapone; Tolcapone N-Acetyl Amino Metabolite; Tolcapone N-Acetyl Amino Glucuronide; Tolcapone Amine Derivative; Tolcapone Amine Glucuronide; Tolcapone 3-Beta-D-Glucuronide; Tempol 1-O-Glucuronide And 4-O-Glucoside; Tempol 4-O-Glucoside; Tempol 4-O-Glucuronide; Tempol Hydroxylamine; Trehalose; L-tryptophan; thiomethyl-sulphoxide-acetaminophen-glucuronide; thiosulfate(2-); tetradecanoate (n-C14:0); L-tyrosine; uracil; Uridine; L-valine; Xanthine; xanthosine; aldehydo-D-xylose; Zinc.